A KEGG organism pathway
Organism: Marinimicrobium sp. C6131 (Prokaryotes > Bacteria > other Gammaproteobacteria > Marinimicrobium) (part 1 of 2)
The steps and any description are KEGG's general ones. This genome's genes are matched to them by orthology.

## Reaction sequence 1
Step 1: UMP <=> UDP. ATP + UMP <=> ADP + UDP (R00158, EC 2.7.4.22). Catalysed by uridylate kinase: pyrH (OOT55_07310).
Step 2: UDP <=> UTP. ATP + UDP <=> ADP + UTP (R00156, EC 2.7.4.6). Catalysed by nucleoside-diphosphate kinase: ndk (OOT55_03455).
Step 3: UTP => CTP. ATP + UTP + Ammonia <=> ADP + Orthophosphate + CTP (R00571, EC 6.3.4.2). Catalysed by CTP synthase: OOT55_06825. Alternatively: ATP + UTP + L-Glutamine + H2O <=> ADP + Orthophosphate + CTP + L-Glutamate (R00573, EC 6.3.4.2). Catalysed by CTP synthase: OOT55_06825.
Step 4: CTP <=> CDP. ATP + CDP <=> ADP + CTP (R00570, EC 2.7.4.6). Catalysed by nucleoside-diphosphate kinase: ndk.

## Reaction sequence 2
Step 1: L-Aspartate => Iminoaspartate. L-Aspartate + Oxygen <=> Iminoaspartate + Hydrogen peroxide (R00481, EC 1.4.3.16). Catalysed by L-aspartate oxidase: nadB (OOT55_07445).
Step 2: Iminoaspartate => Quinolinate. Quinolinate + 2 H2O + Orthophosphate <=> Iminoaspartate + Glycerone phosphate (R04292, EC 2.5.1.72). Catalysed by quinolinate synthase: nadA (OOT55_01655).
Step 3: Quinolinate => Nicotinate D-ribonucleotide. Nicotinate D-ribonucleotide + Diphosphate + CO2 <=> Quinolinate + 5-Phospho-alpha-D-ribose 1-diphosphate (R03348, EC 2.4.2.19). Catalysed by nicotinate-nucleotide pyrophosphorylase (carboxylating): nadC (OOT55_01690).
Step 4: Nicotinate D-ribonucleotide => Deamino-NAD+. ATP + Nicotinate D-ribonucleotide <=> Diphosphate + Deamino-NAD+ (R03005, EC 2.7.7.18). Catalysed by nicotinate-nucleotide adenylyltransferase: nadD (OOT55_09600).
Step 5: Deamino-NAD+ => NAD+. ATP + Deamino-NAD+ + L-Glutamine + H2O <=> AMP + Diphosphate + NAD+ + L-Glutamate (R00257, EC 6.3.5.1). Catalysed by NAD+ synthase (glutamine-hydrolysing): OOT55_01190.

## Reaction sequence 3
Step 1: Pimeloyl-[acyl-carrier protein] => 8-Amino-7-oxononanoate. Pimeloyl-[acyl-carrier protein] + L-Alanine <=> 8-Amino-7-oxononanoate + Acyl-carrier protein + CO2 (R10124, EC 2.3.1.47). Catalysed by 8-amino-7-oxononanoate synthase: bioF (OOT55_10025).
Step 2: New starting compound: Pimeloyl-CoA => 8-Amino-7-oxononanoate. Pimeloyl-CoA + L-Alanine <=> 8-Amino-7-oxononanoate + CoA + CO2 (R03210, EC 2.3.1.47). Catalysed by 8-amino-7-oxononanoate synthase: bioF.
Step 3: 8-Amino-7-oxononanoate => 7,8-Diaminononanoate. S-Adenosyl-L-methionine + 8-Amino-7-oxononanoate <=> S-Adenosyl-4-methylthio-2-oxobutanoate + 7,8-Diaminononanoate (R03231, EC 2.6.1.62). Catalysed by adenosylmethionine---8-amino-7-oxononanoate aminotransferase: bioA (OOT55_02930).
Step 4: 7,8-Diaminononanoate => Dethiobiotin. ATP + 7,8-Diaminononanoate + CO2 <=> ADP + Orthophosphate + Dethiobiotin (R03182, EC 6.3.3.3). Catalysed by dethiobiotin synthetase: bioD (OOT55_10015).
Step 5: Dethiobiotin => Biotin. Dethiobiotin + Sulfur donor + 2 S-Adenosyl-L-methionine + 2 e- + 2 H+ <=> Biotin + 2 L-Methionine + 2 5'-Deoxyadenosine (R01078, EC 2.8.1.6). Catalysed by biotin synthase: bioB (OOT55_10030).

## Reaction sequence 4
Step 1: GTP => (8S)-3',8-Cyclo-7,8-dihydroguanosine 5'-triphosphate. GTP + S-Adenosyl-L-methionine + Reduced acceptor <=> (8S)-3',8-Cyclo-7,8-dihydroguanosine 5'-triphosphate + 5'-Deoxyadenosine + L-Methionine + Acceptor (R09394, EC 4.1.99.22). Catalysed by GTP 3',8-cyclase: moaA (OOT55_10690).
Step 2: (8S)-3',8-Cyclo-7,8-dihydroguanosine 5'-triphosphate => Precursor Z. (8S)-3',8-Cyclo-7,8-dihydroguanosine 5'-triphosphate + H2O <=> Precursor Z + Diphosphate (R11372, EC 4.6.1.17). Catalysed by cyclic pyranopterin monophosphate synthase: moaC (OOT55_02700).
Step 3: Precursor Z => Molybdopterin. Precursor Z + 2 Thiocarboxy-[sulfur-carrier protein] <=> Molybdopterin + 2 Sulfur-carrier protein (R09395, EC 2.8.1.12). Catalysed by molybdopterin synthase catalytic subunit: moaE (OOT55_02710).
Step 4: Molybdopterin => Adenylated molybdopterin. ATP + Molybdopterin <=> Diphosphate + Adenylated molybdopterin (R09726, EC 2.7.7.75). Catalysed by molybdopterin adenylyltransferase: moaB (OOT55_10695).
Step 5: Adenylated molybdopterin => Molybdoenzyme molybdenum cofactor. Adenylated molybdopterin + Molybdate <=> Molybdoenzyme molybdenum cofactor + AMP + H2O (R09735, EC 2.10.1.1). Catalysed by molybdopterin molybdotransferase: OOT55_10660.

## Reaction sequence 5
Step 1: IMP => N6-(1,2-Dicarboxyethyl)-AMP. GTP + IMP + L-Aspartate <=> GDP + Orthophosphate + N6-(1,2-Dicarboxyethyl)-AMP (R01135, EC 6.3.4.4). Catalysed by adenylosuccinate synthase: OOT55_10185.
Step 2: N6-(1,2-Dicarboxyethyl)-AMP => AMP. N6-(1,2-Dicarboxyethyl)-AMP <=> Fumarate + AMP (R01083, EC 4.3.2.2). Catalysed by adenylosuccinate lyase: purB (OOT55_03150).
Step 3: AMP => ADP. ATP + AMP <=> 2 ADP (R00127, EC 2.7.4.3). Catalysed by adenylate kinase: adk (OOT55_02885).
Step 4: ADP => ATP. ATP + NDP <=> ADP + Nucleoside triphosphate (R00331, EC 2.7.4.6). Catalysed by nucleoside-diphosphate kinase: ndk.

## Reaction sequence 6
Step 1: Octanoyl-[acp] => [Lipoyl-carrier protein E2]-N6-octanoyl-L-lysine. Octanoyl-[acp] + Lipoyl-carrier protein E2 <=> [Lipoyl-carrier protein E2]-N6-octanoyl-L-lysine + Acyl-carrier protein (R12427, EC 2.3.1.181). Catalysed by lipoyl(octanoyl) transferase: lipB (OOT55_09555).
Step 2: [Lipoyl-carrier protein E2]-N6-octanoyl-L-lysine => Enzyme N6-(dihydrolipoyl)lysine. [Lipoyl-carrier protein E2]-N6-octanoyl-L-lysine + [Fe-S] cluster scaffold protein carrying a [4Fe-4S]2+ cluster + 2 S-Adenosyl-L-methionine + 2 Reduced [2Fe-2S] ferredoxin + 8 H+ <=> Enzyme N6-(dihydrolipoyl)lysine + [Fe-S] cluster scaffold protein + 2 Hydrogen sulfide + 4 Fe2+ + 2 L-Methionine + 2 5'-Deoxyadenosine + 2 Oxidized [2Fe-2S] ferredoxin (R12423, EC 2.8.1.8). Catalysed by lipoyl synthase: lipA (OOT55_09550).
Step 3: From the substrate of step 1: Octanoyl-[acp] => [Glycine cleavage system H]-N6-octanoyl-L-lysine. Octanoyl-[acp] + Glycine cleavage system H <=> [Glycine cleavage system H]-N6-octanoyl-L-lysine + Acyl-carrier protein (R12428, EC 2.3.1.181). Catalysed by lipoyl(octanoyl) transferase: lipB.
Step 4: [Glycine cleavage system H]-N6-octanoyl-L-lysine => Dihydrolipoylprotein. [Glycine cleavage system H]-N6-octanoyl-L-lysine + [Fe-S] cluster scaffold protein carrying a [4Fe-4S]2+ cluster + 2 S-Adenosyl-L-methionine + 2 Reduced [2Fe-2S] ferredoxin + 8 H+ <=> Dihydrolipoylprotein + [Fe-S] cluster scaffold protein + 2 Hydrogen sulfide + 4 Fe2+ + 2 L-Methionine + 2 5'-Deoxyadenosine + 2 Oxidized [2Fe-2S] ferredoxin (R12424, EC 2.8.1.8). Catalysed by lipoyl synthase: lipA.

## Reaction sequence 7
Step 1: L-Glutamate => gamma-L-Glutamyl-L-cysteine. ATP + L-Glutamate + L-Cysteine <=> ADP + Orthophosphate + gamma-L-Glutamyl-L-cysteine (R00894, EC 6.3.2.2). Catalysed by glutamate---cysteine ligase: gshA (OOT55_15075).
Step 2: gamma-L-Glutamyl-L-cysteine => Glutathione. ATP + gamma-L-Glutamyl-L-cysteine + Glycine <=> ADP + Orthophosphate + Glutathione (R00497, EC 6.3.2.3). Catalysed by glutathione synthase: gshB (OOT55_11825).

## Reaction sequence 8 (genes listed for only part of it)
Step 1: L-Glutamate => L-Glutamyl-tRNA(Glu). tRNA(Glu) + L-Glutamate + ATP <=> L-Glutamyl-tRNA(Glu) + Diphosphate + AMP (R05578, EC 6.1.1.17). Catalysed by glutamyl-tRNA synthetase: gltX (OOT55_02725).
Step 2: L-Glutamyl-tRNA(Glu) => (S)-4-Amino-5-oxopentanoate. L-Glutamyl-tRNA(Glu) + NADPH + H+ <=> (S)-4-Amino-5-oxopentanoate + tRNA(Glu) + NADP+ (R04109, EC 1.2.1.70). Catalysed by glutamyl-tRNA reductase: hemA (OOT55_09095).
Step 3: (S)-4-Amino-5-oxopentanoate => 5-Aminolevulinate. 5-Aminolevulinate <=> (S)-4-Amino-5-oxopentanoate (R02272, EC 5.4.3.8). Catalysed by glutamate-1-semialdehyde 2,1-aminomutase: hemL (OOT55_00575).
Step 4: 5-Aminolevulinate => Porphobilinogen. 2 5-Aminolevulinate <=> Porphobilinogen + 2 H2O (R00036, EC 4.2.1.24). Catalysed by porphobilinogen synthase: hemB (OOT55_04965).
Step 5: Porphobilinogen => Hydroxymethylbilane. 4 Porphobilinogen + H2O <=> Hydroxymethylbilane + 4 Ammonia (R00084, EC 2.5.1.61). Catalysed by hydroxymethylbilane synthase: hemC (OOT55_13675).
Step 6: Hydroxymethylbilane => Uroporphyrinogen III. Reaction R03165. No gene is listed for this step.
Step 7: Uroporphyrinogen III => Coproporphyrinogen III. Uroporphyrinogen III <=> Coproporphyrinogen III + 4 CO2 (R03197, EC 4.1.1.37). Catalysed by uroporphyrinogen decarboxylase: hemE (OOT55_11375).
Step 8: Coproporphyrinogen III => Protoporphyrinogen IX. Coproporphyrinogen III + Oxygen <=> Protoporphyrinogen IX + 2 CO2 + 2 H2O (R03220, EC 1.3.3.3). Catalysed by coproporphyrinogen III oxidase: hemF (OOT55_14140). Alternatively: Coproporphyrinogen III + 2 S-Adenosyl-L-methionine <=> Protoporphyrinogen IX + 2 CO2 + 2 L-Methionine + 2 5'-Deoxyadenosine (R06895, EC 1.3.98.3). Catalysed by oxygen-independent coproporphyrinogen III oxidase: hemN (OOT55_10355).
Step 9: Protoporphyrinogen IX => Protoporphyrin. Protoporphyrinogen IX + 3 Acceptor <=> Protoporphyrin + 3 Reduced acceptor (R12605, EC 1.3.99.-). Catalysed by protoporphyrinogen IX oxidase: hemJ (OOT55_00590).
Step 10: Protoporphyrin => Heme. Protoporphyrin + Fe2+ <=> Heme + 2 H+ (R00310, EC 4.98.1.1). Catalysed by protoporphyrin/coproporphyrin ferrochelatase: hemH (OOT55_16045).

## Reaction sequence 9 (genes listed for only part of it)
Step 1: GTP => 2,5-Diamino-6-(5-phospho-D-ribosylamino)pyrimidin-4(3H)-one. GTP + 4 H2O <=> Formate + 2,5-Diamino-6-(5-phospho-D-ribosylamino)pyrimidin-4(3H)-one + 2 Orthophosphate (R00425, EC 3.5.4.25). Catalysed by GTP cyclohydrolase II: ribA (OOT55_00155); 3,4-dihydroxy 2-butanone 4-phosphate synthase / GTP cyclohydrolase II: ribBA (OOT55_00130).
Step 2: 2,5-Diamino-6-(5-phospho-D-ribosylamino)pyrimidin-4(3H)-one => 5-Amino-6-(5'-phosphoribosylamino)uracil. 2,5-Diamino-6-(5-phospho-D-ribosylamino)pyrimidin-4(3H)-one + H2O <=> 5-Amino-6-(5'-phosphoribosylamino)uracil + Ammonia (R03459, EC 3.5.4.26). Catalysed by diaminohydroxyphosphoribosylaminopyrimidine deaminase / 5-amino-6-(5-phosphoribosylamino)uracil reductase: ribD (OOT55_00120).
Step 3: 5-Amino-6-(5'-phosphoribosylamino)uracil => 5-Amino-6-(5'-phospho-D-ribitylamino)uracil. 5-Amino-6-(5'-phospho-D-ribitylamino)uracil + NADP+ <=> 5-Amino-6-(5'-phosphoribosylamino)uracil + NADPH + H+ (R03458, EC 1.1.1.193). Catalysed by diaminohydroxyphosphoribosylaminopyrimidine deaminase / 5-amino-6-(5-phosphoribosylamino)uracil reductase: ribD.
Step 4: 5-Amino-6-(5'-phospho-D-ribitylamino)uracil => 5-Amino-6-(1-D-ribitylamino)uracil. Reaction R07280. No gene is listed for this step.
Step 5: New starting compound: D-Ribulose 5-phosphate => L-3,4-Dihydroxybutan-2-one 4-phosphate. D-Ribulose 5-phosphate <=> L-3,4-Dihydroxybutan-2-one 4-phosphate + Formate (R07281, EC 4.1.99.12). Catalysed by 3,4-dihydroxy 2-butanone 4-phosphate synthase / GTP cyclohydrolase II: ribBA.
Step 6: 5-Amino-6-(1-D-ribitylamino)uracil + L-3,4-Dihydroxybutan-2-one 4-phosphate => 6,7-Dimethyl-8-(D-ribityl)lumazine. 5-Amino-6-(1-D-ribitylamino)uracil + L-3,4-Dihydroxybutan-2-one 4-phosphate <=> 6,7-Dimethyl-8-(D-ribityl)lumazine + 2 H2O + Orthophosphate (R04457, EC 2.5.1.78). Catalysed by 6,7-dimethyl-8-ribityllumazine synthase: ribE (OOT55_00135).
Step 7: 6,7-Dimethyl-8-(D-ribityl)lumazine => Riboflavin. 2 6,7-Dimethyl-8-(D-ribityl)lumazine <=> Riboflavin + 5-Amino-6-(1-D-ribitylamino)uracil (R00066, EC 2.5.1.9). Catalysed by riboflavin synthase: OOT55_00125.
Step 8: Riboflavin => FMN. ATP + Riboflavin <=> ADP + FMN (R00549, EC 2.7.1.26). Catalysed by riboflavin kinase / FMN adenylyltransferase: ribF (OOT55_01120).
Step 9: FMN => FAD. ATP + FMN <=> Diphosphate + FAD (R00161, EC 2.7.7.2). Catalysed by riboflavin kinase / FMN adenylyltransferase: ribF.

## Reaction sequence 10 (genes listed for only part of it)
Step 1: Chorismate <=> 4-Hydroxybenzoate. Reaction R01302. No gene is listed for this step.
Step 2: 4-Hydroxybenzoate + all-trans-Polyprenyl diphosphate => 4-Hydroxy-3-polyprenylbenzoate. all-trans-Polyprenyl diphosphate + 4-Hydroxybenzoate <=> 4-Hydroxy-3-polyprenylbenzoate + Diphosphate (R05000, EC 2.5.1.39). Catalysed by 4-hydroxybenzoate polyprenyltransferase: ubiA (OOT55_12795).
Step 3: 4-Hydroxy-3-polyprenylbenzoate => 2-Polyprenylphenol. 2-Polyprenylphenol + CO2 <=> 4-Hydroxy-3-polyprenylbenzoate (R04985, EC 4.1.1.98). Catalysed by 4-hydroxy-3-polyprenylbenzoate decarboxylase: ubiD (OOT55_14920); flavin prenyltransferase: OOT55_11220.
Step 4: 2-Polyprenylphenol => 2-Polyprenyl-6-hydroxyphenol. 2-Polyprenylphenol + NADPH + H+ + Oxygen <=> 2-Polyprenyl-6-hydroxyphenol + NADP+ + H2O (R08768, EC 1.14.13.240). Catalysed by 2-polyprenylphenol 6-hydroxylase: OOT55_15010.
Step 5: 2-Polyprenyl-6-hydroxyphenol => 2-Polyprenyl-6-methoxyphenol. 2-Polyprenyl-6-hydroxyphenol + S-Adenosyl-L-methionine <=> 2-Polyprenyl-6-methoxyphenol + S-Adenosyl-L-homocysteine (R08769, EC 2.1.1.222). Catalysed by 2-polyprenyl-6-hydroxyphenyl methylase / 3-demethylubiquinone-9 3-methyltransferase: ubiG (OOT55_04155).
Step 6: 2-Polyprenyl-6-methoxyphenol => 2-Methoxy-6-all-trans-polyprenyl-1,4-benzoquinol. 2-Polyprenyl-6-methoxyphenol + Oxygen <=> 2-Methoxy-6-all-trans-polyprenyl-1,4-benzoquinol + H2O (R12658, EC 1.14.13.-). Catalysed by 2-octaprenyl-6-methoxyphenol hydroxylase: ubiH (OOT55_15005).
Step 7: 2-Methoxy-6-all-trans-polyprenyl-1,4-benzoquinol => 5-Methoxy-2-methyl-3-(all-trans-polyprenyl)benzene-1,4-diol. S-Adenosyl-L-methionine + 2-Methoxy-6-all-trans-polyprenyl-1,4-benzoquinol <=> S-Adenosyl-L-homocysteine + 5-Methoxy-2-methyl-3-(all-trans-polyprenyl)benzene-1,4-diol (R09737, EC 2.1.1.201). Catalysed by demethylmenaquinone methyltransferase / 2-methoxy-6-polyprenyl-1,4-benzoquinol methylase: ubiE (OOT55_16095).
Step 8: 5-Methoxy-2-methyl-3-(all-trans-polyprenyl)benzene-1,4-diol => 3-Demethylubiquinol. 5-Methoxy-2-methyl-3-(all-trans-polyprenyl)benzene-1,4-diol + Reduced acceptor + Oxygen <=> 3-Demethylubiquinol + Acceptor + H2O (R12067, EC 1.14.99.60). Catalysed by 3-demethoxyubiquinol 3-hydroxylase: coq7 (OOT55_09310).
Step 9: 3-Demethylubiquinol => Ubiquinol. S-Adenosyl-L-methionine + 3-Demethylubiquinol <=> S-Adenosyl-L-homocysteine + Ubiquinol (R12657, EC 2.1.1.64). Catalysed by 2-polyprenyl-6-hydroxyphenyl methylase / 3-demethylubiquinone-9 3-methyltransferase: ubiG.

## Reaction sequence 11 (genes listed for only part of it)
Step 1: GTP => Formamidopyrimidine nucleoside triphosphate. Reaction R00428. No gene is listed for this step.
Step 2: Formamidopyrimidine nucleoside triphosphate => 2,5-Diaminopyrimidine nucleoside triphosphate. Reaction R05046. No gene is listed for this step.
Step 3: 2,5-Diaminopyrimidine nucleoside triphosphate => 2,5-Diamino-6-(5'-triphosphoryl-3',4'-trihydroxy-2'-oxopentyl)-amino-4-oxopyrimidine. Reaction R05048. No gene is listed for this step.
Step 4: 2,5-Diamino-6-(5'-triphosphoryl-3',4'-trihydroxy-2'-oxopentyl)-amino-4-oxopyrimidine => 7,8-Dihydroneopterin 3'-triphosphate. Reaction R04639. No gene is listed for this step.
Step 5: 7,8-Dihydroneopterin 3'-triphosphate => Dihydroneopterin phosphate. 7,8-Dihydroneopterin 3'-triphosphate + H2O <=> Dihydroneopterin phosphate + Diphosphate (R04638, EC 3.6.1.67). Catalysed by dihydroneopterin triphosphate diphosphatase: OOT55_11130.
Step 6: Dihydroneopterin phosphate => 7,8-Dihydroneopterin. Reaction R04621. No gene is listed for this step.
Step 7: 7,8-Dihydroneopterin => 6-(Hydroxymethyl)-7,8-dihydropterin. 7,8-Dihydroneopterin <=> Glycolaldehyde + 6-(Hydroxymethyl)-7,8-dihydropterin (R03504, EC 4.1.2.25). Catalysed by 7,8-dihydroneopterin aldolase/epimerase/oxygenase: folB (OOT55_09500).
Step 8: 6-(Hydroxymethyl)-7,8-dihydropterin => 6-Hydroxymethyl-7,8-dihydropterin diphosphate. ATP + 6-(Hydroxymethyl)-7,8-dihydropterin <=> AMP + 6-Hydroxymethyl-7,8-dihydropterin diphosphate (R03503, EC 2.7.6.3). Catalysed by 2-amino-4-hydroxy-6-hydroxymethyldihydropteridine diphosphokinase: folK (OOT55_09010), folK (OOT55_09495).
Step 9: From the product of step 7: 6-(Hydroxymethyl)-7,8-dihydropterin => Dihydropteroate. 6-(Hydroxymethyl)-7,8-dihydropterin + 4-Aminobenzoate <=> Dihydropteroate + H2O (R03066, EC 2.5.1.15). Catalysed by dihydropteroate synthase: folP (OOT55_00260).
Step 10: From the product of step 8: 6-Hydroxymethyl-7,8-dihydropterin diphosphate => Dihydropteroate. 6-Hydroxymethyl-7,8-dihydropterin diphosphate + 4-Aminobenzoate <=> Diphosphate + Dihydropteroate (R03067, EC 2.5.1.15). Catalysed by dihydropteroate synthase: folP.
Step 11: Dihydropteroate => Dihydrofolate. ATP + Dihydropteroate + L-Glutamate <=> ADP + Orthophosphate + Dihydrofolate (R02237, EC 6.3.2.12, 6.3.2.17). Catalysed by dihydrofolate synthase / folylpolyglutamate synthase: folC (OOT55_06120).
Step 12: Dihydrofolate <=> Tetrahydrofolate. Tetrahydrofolate + NAD+ <=> Dihydrofolate + NADH + H+ (R00936, EC 1.5.1.3). Catalysed by dihydrofolate reductase: OOT55_11555. Alternatively: Tetrahydrofolate + NADP+ <=> Dihydrofolate + NADPH + H+ (R00939, EC 1.5.1.3). Catalysed by dihydrofolate reductase: OOT55_11555.

## Reaction sequence 12 (genes listed for only part of it)
Step 1: L-Glutamyl-tRNA(Glu) => (S)-4-Amino-5-oxopentanoate. Reaction R04109 (hemA), as in step 2 of reaction sequence 8.
Step 2: (S)-4-Amino-5-oxopentanoate => 5-Aminolevulinate. Reaction R02272 (hemL), as in step 3 of reaction sequence 8.
Step 3: 5-Aminolevulinate => Porphobilinogen. Reaction R00036 (hemB), as in step 4 of reaction sequence 8.
Step 4: Porphobilinogen => Hydroxymethylbilane. Reaction R00084 (hemC), as in step 5 of reaction sequence 8.
Step 5: Hydroxymethylbilane => Uroporphyrinogen III. Reaction R03165. No gene is listed for this step.
Step 6: Uroporphyrinogen III => Precorrin 2. 2 S-Adenosyl-L-methionine + Uroporphyrinogen III <=> 2 S-Adenosyl-L-homocysteine + Precorrin 2 (R03194, EC 2.1.1.107). Catalysed by uroporphyrin-III C-methyltransferase / precorrin-2 dehydrogenase / sirohydrochlorin ferrochelatase: cysG (OOT55_06560); uroporphyrin-III C-methyltransferase: cobA (OOT55_15615).
Step 7: Precorrin 2 => Sirohydrochlorin. Precorrin 2 + NAD+ <=> Sirohydrochlorin + NADH + H+ (R03947, EC 1.3.1.76). Catalysed by uroporphyrin-III C-methyltransferase / precorrin-2 dehydrogenase / sirohydrochlorin ferrochelatase: cysG.
Step 8: Sirohydrochlorin => Siroheme. Siroheme + 2 H+ <=> Fe2+ + Sirohydrochlorin (R02864, EC 4.99.1.4). Catalysed by uroporphyrin-III C-methyltransferase / precorrin-2 dehydrogenase / sirohydrochlorin ferrochelatase: cysG.

## Reaction sequence 13 (genes listed for only part of it)
Step 1: Sulfur-carrier protein => Adenylyl-[sulfur-carrier protein]. Reaction R07459. No gene is listed for this step.
Step 2: Adenylyl-[sulfur-carrier protein] => Thiocarboxy-[sulfur-carrier protein]. [Enzyme]-S-sulfanylcysteine + Adenylyl-[sulfur-carrier protein] + Reduced acceptor <=> AMP + Thiocarboxy-[sulfur-carrier protein] + [Enzyme]-cysteine + Acceptor (R07461, EC 2.8.1.4). Catalysed by tRNA uracil 4-sulfurtransferase: thiI (OOT55_15980).

Name of this pathway: Biosynthesis of cofactors - Marinimicrobium sp. C6131
KEGG pathway mke01240
Class: Pathway map
